One carbon pool by folate in Pasteurella multocida
Subsystem of 747.973 (emmamglass/Bacterial_Pathogens_GENRE_Database), a genome-scale metabolic model of Pasteurella multocida. It holds 15 reactions and 12 genes.
The model file names no subsystems; reactions are grouped by the subsystem or pathway that their identifiers have in BiGG, VMH, KEGG or MetaCyc, so a group may be only a fragment of its pathway.
Gene identifiers with a prefix, such as msd:MYSTI_06963, appear to be sequence matches in KEGG and can belong to other species.

1. 5-Formyltetrahydrofolate Cyclo-Ligase, EC 6.3.3.2
   ATP + 5-Formyltetrahydrofolate -> ADP + Phosphate + 5-10-Methenyltetrahydrofolate  (cytosol)
   Genes: pdag:4362423_02032

2. Methenyltetrahydrofolate Cyclohydrolase, EC 3.5.4.9
   H+ + 10-Formyltetrahydrofolate <-> H2O + 5-10-Methenyltetrahydrofolate  (cytosol)
   Genes: pdag:4362423_00092

3. Methylenetetrahydrofolate Dehydrogenase (Nadp+), EC 1.5.1.5
   NADPH + 5-10-Methenyltetrahydrofolate <-> 5-10-Methylenetetrahydrofolate + NADP  (cytosol)
   Genes: pdag:4362423_00092

4. 5-Methyltetrahydrofolate:Nad+ Oxidoreductase, EC 1.5.1.20
   NADH + H+ + 5-10-Methylenetetrahydrofolate <-> NAD + 5-Methyltetrahydrofolate  (cytosol)
   Genes: pdag:4362423_00965

5. 5,10-methylenetetrahydrofolate reductase (FADH)-(NADP), EC 1.5.1.20
   NADPH + H+ + 5-10-Methylenetetrahydrofolate <-> NADP + 5-Methyltetrahydrofolate  (cytosol)
   Genes: pdag:4362423_00965

6. N2-Formyl-N1-(5-phospho-D-ribosyl)glycinamide formyltransferase, EC 2.1.2.2
   N-Formyl-GAR + 2 H+ + Tetrahydrofolate <-> H2O + 5-10-Methenyltetrahydrofolate + GAR  (cytosol)
   Genes: pdag:4362423_00042 or pdag:4362423_01346

7. RXN-6321, EC 2.1.2.10
   H+ + 5-Formyltetrahydrofolate -> H2O + 5-10-Methenyltetrahydrofolate  (cytosol)
   Genes: msd:MYSTI_06963

8. 10-Formyltetrahydrofolate:L-methionyl-tRNA N-formyltransferase, EC 2.1.2.9
   L-Methionyl-tRNA + 10-Formyltetrahydrofolate <-> N-Formylmethionyl-tRNA + H+ + Tetrahydrofolate  (cytosol)
   Genes: eat:EAT1b_2867 or pdag:4362423_01852 or haxi:HAALTHF_00280n

9. 5,6,7,8-Tetrahydrofolate:Nadp+ Oxidoreductase, EC 1.5.1.3
   Folate + 2 NADPH + 2 H+ <-> 2 NADP + Tetrahydrofolate  (cytosol)
   Genes: pdag:4362423_00051 or this:HZT40_08735

10. 5,6,7,8-tetrahydrofolate:NADP+ oxidoreductase, EC 1.5.1.3
   NADP + Tetrahydrofolate <-> NADPH + H+ + Dihydrofolate  (cytosol)
   Genes: pdag:4362423_00051 or this:HZT40_08735

11. Dihydrofolate:NAD+ oxidoreductase, EC 1.5.1.3
   NAD + Dihydrofolate <-> NADH + H+ + Folate  (cytosol)
   Genes: pdag:4362423_00051 or this:HZT40_08735

12. 5,6,7,8-Tetrahydrofolate:NAD+ oxidoreductase, EC 1.5.1.3
   2 NAD + Tetrahydrofolate <-> 2 NADH + 2 H+ + Folate  (cytosol)
   Genes: pdag:4362423_00051 or this:HZT40_08735

13. Dihydrofolate:NADP+ oxidoreductase, EC 1.5.1.3
   NADP + Dihydrofolate <-> NADPH + H+ + Folate  (cytosol)
   Genes: pdag:4362423_00051 or this:HZT40_08735

14. 5,6,7,8-Tetrahydrofolate:NAD+ oxidoreductase, EC 1.5.1.3
   NADH + H+ + Dihydrofolate <-> NAD + Tetrahydrofolate  (cytosol)
   Genes: pdag:4362423_00051 or this:HZT40_08735

15. Formate--Tetrahydrofolate Ligase, EC 6.3.4.3
   ATP + Formate + Tetrahydrofolate <-> ADP + Phosphate + 10-Formyltetrahydrofolate  (cytosol)
   Genes: asac:ATHSA_0965